One subsystem of AGORA2 Staphylococcus aureus B40723, a genome-scale metabolic model of Staphylococcus aureus B40723, version 2.01: 6 reactions and 7 genes.

1. N-acetylglutamate synthase, EC 2.3.1.1
   Acetyl-CoA + L-glutamate => N-acetyl-L-glutamate(2-) + CoA + H+  (cytosol)
   Genes: 1157037.3.126_19_1.peg or 1157037.3.126_19_1.peg

2. Acetylornithine deacetylase, reversible, EC 3.5.1.14, 3.5.1.16
   N(2)-acetyl-L-ornithine + H2O <=> Acetate + Ornithine  (cytosol)
   Genes: 1157037.3.128.peg or 1157037.3.864_8.peg

3. ornithine carbamoyltransferase, EC 2.1.3.3
   Carbamoyl phosphate + Ornithine <=> L-citrulline + H+ + phosphate  (cytosol)
   Genes: 1157037.3.1075_21.peg or 1157037.3.2562_21.peg

4. N-acetyl-g-glutamyl-phosphate reductase, EC 1.2.1.38
   2-acetamido-5-oxopentanoate + NADP+ + phosphate <=> N-acetyl-L-gamma-glutamyl phosphate(3-) + H+ + NADPH  (cytosol)
   Genes: 1157037.3.125.peg

5. Arginase, EC 3.5.3.1
   L-arginine + H2O => Ornithine + Urea  (cytosol)
   Genes: U1G_RS07480

6. Spermidine Synthase, EC 2.5.1.16
   S-Adenosylmethioninamine + Putrescine => 5-Methylthioadenosine + H+ + Spermidine  (cytosol)

Genes: 1157037.3.126_19_1.peg, 1157037.3.128.peg, 1157037.3.864_8.peg, 1157037.3.125.peg, U1G_RS07480, 1157037.3.1075_21.peg, 1157037.3.2562_21.peg

Subsystem: Urea cycle